Reactions with no subsystem in an organism or community that the file does not name (part 3 of 10)
Subsystem of mCADM1 (ssbio/Alveolar-Macrophage), a genome-scale metabolic model of an organism or community that the file does not name. It holds 3001 reactions.

reaction | equation | compartment | EC | gene rule | PMID
'MAR04116' | 2 'MAM02026c[c]' + 'MAM02041c[c]' -> 'MAM02027c[c]' + 2 'MAM02040c[c]' | cytosol | - | - | -
'MAR04040' | 'MAM02040c[c]' + 'MAM02167c[c]' + 'MAM02552c[c]' -> 'MAM02039c[c]' + 'MAM02553c[c]' + 'MAM03150c[c]' | cytosol | - | - | -
'MAR06729' | 2 'MAM02039c[c]' + 'MAM02630c[c]' + 'MAM03101c[c]' -> 'MAM02040c[c]' + 'MAM02354c[c]' | cytosol | - | - | -
'MAR04048' | 'MAM01433c[c]' + 'MAM02040c[c]' -> 'MAM02016c[c]' + 'MAM02039c[c]' | cytosol | - | - | -
'MAR04449' | 'MAM02016c[c]' + 'MAM02040c[c]' -> 'MAM02038c[c]' + 'MAM02751c[c]' | cytosol | - | - | -
'MAR04411' | 1.5 'MAM02519e[e]' + 'MAM02751e[e]' <-> 1.5 'MAM02519c[c]' + 'MAM02751c[c]' | cytosol | - | - | -
'MAR06380' | 'MAM01975e[e]' + 'MAM02039c[c]' + 'MAM02519e[e]' <-> 'MAM01975c[c]' + 'MAM02039e[e]' + 'MAM02519c[c]' | cytosol | - | - | -
'MAR09802' | 'MAM01975c[c]' + 'MAM02040c[c]' -> 'MAM01974c[c]' + 'MAM02039c[c]' + 'MAM02578c[c]' | cytosol | - | - | -
'MAR07908' | 'MAM00266c[c]' + 4 'MAM01371c[c]' + 4 'MAM01974c[c]' -> 'MAM00267c[c]' + 4 'MAM01285c[c]' + 4 'MAM02039c[c]' + 4 'MAM02751c[c]' | cytosol | - | - | -
'MAR07910' | 'MAM00267c[c]' + 'MAM01371c[c]' + 'MAM01974c[c]' -> 'MAM00268c[c]' + 'MAM01285c[c]' + 'MAM02039c[c]' + 'MAM02751c[c]' | cytosol | - | - | -
'MAR07912' | 'MAM00268c[c]' + 'MAM01371c[c]' + 'MAM01974c[c]' -> 'MAM00269c[c]' + 'MAM01285c[c]' + 'MAM02039c[c]' + 'MAM02751c[c]' | cytosol | - | - | -
'MAR07924' | 'MAM00269c[c]' -> 'MAM00269l[l]' | cytosol | - | - | -
'MAR07925' | 'MAM00269l[l]' + 'MAM02040l[l]' -> 'MAM00268l[l]' + 'MAM01974l[l]' | cytosol | - | - | -
'MAR07919' | 'MAM00268l[l]' + 'MAM02040l[l]' -> 'MAM00267l[l]' + 'MAM01974l[l]' | cytosol | - | - | -
'MAR07916' | 'MAM00267l[l]' + 4 'MAM02040l[l]' -> 'MAM00266l[l]' + 4 'MAM01974l[l]' | cytosol | - | - | -
'MAR05067' | 'MAM01974l[l]' -> 'MAM01974c[c]' | cytosol | - | - | -
'MAR08105' | 4 'MAM01371c[c]' + 'MAM01700c[c]' + 4 'MAM01974c[c]' -> 4 'MAM01285c[c]' + 4 'MAM02039c[c]' + 'MAM02691c[c]' + 4 'MAM02751c[c]' | cytosol | - | - | -
'MAR03928' | 'MAM02039c[c]' + 'MAM02464c[c]' + 'MAM02949c[c]' -> 'MAM02043c[c]' + 'MAM02819c[c]' | cytosol | - | - | -
'MAR08373' | 'MAM02524c[c]' + 'MAM02819c[c]' <-> 'MAM02543c[c]' | cytosol | - | - | -
'MAR08377' | 'MAM01623c[c]' + 'MAM02543c[c]' -> 'MAM01592c[c]' + 'MAM02759c[c]' | cytosol | - | - | -
'MAR04535' | 'MAM01592c[c]' <-> 'MAM01592n[n]' | cytosol | - | - | -
'MAR04536' | 'MAM01592n[n]' + 'MAM02759n[n]' -> 'MAM01623n[n]' + 'MAM02543n[n]' | cytosol | - | - | -
'MAR07864' | 'MAM01424n[n]' + 'MAM03106n[n]' <-> 'MAM01623n[n]' + 'MAM03114n[n]' | cytosol | - | - | -
'MAR07885' | 'MAM01285n[n]' + 'MAM01623n[n]' <-> 'MAM01371n[n]' + 'MAM01424n[n]' | cytosol | - | - | -
'MAR07876' | 'MAM01285n[n]' + 'MAM03106n[n]' <-> 'MAM01371n[n]' + 'MAM03114n[n]' | cytosol | - | - | -
'MAR07881' | 'MAM01285n[n]' + 'MAM01714n[n]' <-> 'MAM01371n[n]' + 'MAM01693n[n]' | cytosol | - | - | -
'MAR07882' | 'MAM01285n[n]' + 'MAM02034n[n]' <-> 'MAM01371n[n]' + 'MAM01948n[n]' | cytosol | - | - | -
'MAR07884' | 'MAM01285n[n]' + 'MAM03130n[n]' <-> 'MAM01371n[n]' + 'MAM03106n[n]' | cytosol | - | - | -
'MAR07887' | 'MAM01285n[n]' + 'MAM01753n[n]' <-> 'MAM01371n[n]' + 'MAM01747n[n]' | cytosol | - | - | -
'MAR07888' | 'MAM01285n[n]' + 'MAM01688n[n]' <-> 'MAM01371n[n]' + 'MAM01680n[n]' | cytosol | - | - | -
'MAR07889' | 'MAM01285n[n]' + 'MAM01756n[n]' <-> 'MAM01371n[n]' + 'MAM01754n[n]' | cytosol | - | - | -
'MAR07891' | 'MAM01285n[n]' + 'MAM01645n[n]' <-> 'MAM01371n[n]' + 'MAM01643n[n]' | cytosol | - | - | -
'MAR07892' | 'MAM01285n[n]' + 'MAM01642n[n]' <-> 'MAM01371n[n]' + 'MAM01637n[n]' | cytosol | - | - | -
'MAR07893' | 'MAM01285n[n]' + 'MAM02193n[n]' <-> 'MAM01371n[n]' + 'MAM02161n[n]' | cytosol | - | - | -
'MAR08458' | 'MAM01285n[n]' + 'MAM01424n[n]' <-> 'MAM01371n[n]' + 'MAM01590n[n]' | cytosol | - | - | -
'MAR08459' | 'MAM01285n[n]' + 'MAM01643n[n]' <-> 'MAM01371n[n]' + 'MAM01644n[n]' | cytosol | - | - | -
'MAR08478' | 'MAM01285n[n]' + 'MAM01644n[n]' + 'MAM02039n[n]' <-> 'MAM01371n[n]' + 'MAM01668n[n]' | cytosol | - | - | -
'MAR08811' | 'MAM00551n[n]' + 'MAM01371n[n]' -> 'MAM01285n[n]' + 'MAM02039n[n]' + 'MAM02734n[n]' | cytosol | - | - | -
'MAR00141' | 'MAM00240n[n]' + 'MAM01371n[n]' <-> 'MAM01285n[n]' + 'MAM02039n[n]' + 'MAM02733n[n]' | cytosol | - | - | -
'MAR08479' | 'MAM01644n[n]' + 'MAM02039n[n]' + 'MAM03106n[n]' <-> 'MAM01668n[n]' + 'MAM03130n[n]' | cytosol | - | - | -
'MAR08480' | 'MAM01668n[n]' + 'MAM02040n[n]' -> 'MAM01673n[n]' + 'MAM02578n[n]' | cytosol | - | - | -
'MAR07866' | 2 'MAM03106n[n]' <-> 'MAM03114n[n]' + 'MAM03130n[n]' | cytosol | - | - | -
'MAR07868' | 'MAM01948n[n]' + 'MAM03106n[n]' <-> 'MAM02034n[n]' + 'MAM03114n[n]' | cytosol | - | - | -
'MAR08462' | 'MAM01643n[n]' + 'MAM01948n[n]' <-> 'MAM01644n[n]' + 'MAM02034n[n]' | cytosol | - | - | -
'MAR08451' | 'MAM01643n[n]' + 'MAM01680n[n]' <-> 'MAM01644n[n]' + 'MAM01688n[n]' | cytosol | - | - | -
'MAR08453' | 2 'MAM01643n[n]' <-> 'MAM01644n[n]' + 'MAM01645n[n]' | cytosol | - | - | -
'MAR08455' | 'MAM01637n[n]' + 'MAM01643n[n]' <-> 'MAM01642n[n]' + 'MAM01644n[n]' | cytosol | - | - | -
'MAR07870' | 'MAM01637n[n]' + 'MAM03106n[n]' <-> 'MAM01642n[n]' + 'MAM03114n[n]' | cytosol | - | - | -
'MAR08470' | 'MAM01424n[n]' + 'MAM01637n[n]' <-> 'MAM01590n[n]' + 'MAM01642n[n]' | cytosol | - | - | -
'MAR08449' | 'MAM01424n[n]' + 'MAM01680n[n]' <-> 'MAM01590n[n]' + 'MAM01688n[n]' | cytosol | - | - | -
'MAR08464' | 'MAM01424n[n]' + 'MAM01948n[n]' <-> 'MAM01590n[n]' + 'MAM02034n[n]' | cytosol | - | - | -
'MAR08466' | 2 'MAM01424n[n]' <-> 'MAM01590n[n]' + 'MAM01623n[n]' | cytosol | - | - | -
'MAR08468' | 'MAM01424n[n]' + 'MAM03106n[n]' <-> 'MAM01590n[n]' + 'MAM03130n[n]' | cytosol | - | - | -
'MAR08472' | 'MAM01424n[n]' + 'MAM01643n[n]' <-> 'MAM01590n[n]' + 'MAM01645n[n]' | cytosol | - | - | -
'MAR07872' | 'MAM01643n[n]' + 'MAM03106n[n]' <-> 'MAM01645n[n]' + 'MAM03114n[n]' | cytosol | - | - | -
'MAR07860' | 'MAM01645c[c]' <-> 'MAM01645n[n]' | cytosol | - | - | -
'MAR07874' | 'MAM01680n[n]' + 'MAM03106n[n]' <-> 'MAM01688n[n]' + 'MAM03114n[n]' | cytosol | - | - | -
'MAR07862' | 'MAM01688c[c]' <-> 'MAM01688n[n]' | cytosol | - | - | -
'MAR08457' | 'MAM01643n[n]' + 'MAM03106n[n]' <-> 'MAM01644n[n]' + 'MAM03130n[n]' | cytosol | - | - | -
'MAR08460' | 'MAM01424n[n]' + 'MAM01643n[n]' <-> 'MAM01623n[n]' + 'MAM01644n[n]' | cytosol | - | - | -
'MAR05423' | 'MAM01623c[c]' <-> 'MAM01623n[n]' | cytosol | - | - | -
'MAR04162' | 'MAM02034n[n]' + 'MAM02040n[n]' -> 'MAM01155n[n]' + 'MAM01833n[n]' + 'MAM02039n[n]' | cytosol | - | - | -
'MAR08738' | 'MAM01155n[n]' -> 'MAM01170n[n]' + 'MAM03057n[n]' | cytosol | - | - | -
'MAR08739' | 'MAM01170n[n]' + 2 'MAM02039n[n]' + 2 'MAM02555n[n]' -> 2 'MAM02554n[n]' + 'MAM02978n[n]' | cytosol | - | - | -
'MAR08413' | 2 'MAM02039n[n]' + 2 'MAM02631n[n]' -> 'MAM02041n[n]' + 'MAM02630n[n]' | cytosol | - | - | -
'MAR07792' | 'MAM02034c[c]' <-> 'MAM02034n[n]' | cytosol | - | - | -
'MAR07861' | 'MAM01642c[c]' <-> 'MAM01642n[n]' | cytosol | - | - | -
'MAR08807' | 'MAM02040n[n]' + 'MAM02734n[n]' -> 'MAM02736n[n]' + 'MAM02751n[n]' | cytosol | - | - | -
'MAR08816' | 'MAM01371n[n]' + 'MAM02736n[n]' -> 'MAM01285n[n]' + 'MAM02039n[n]' + 'MAM02734n[n]' | cytosol | - | - | -
'MAR08808' | 'MAM02040n[n]' + 'MAM02734n[n]' -> 'MAM00551n[n]' + 'MAM02751n[n]' | cytosol | - | - | -
'MAR08809' | 'MAM00551n[n]' + 'MAM02040n[n]' -> 'MAM00553n[n]' + 'MAM02751n[n]' | cytosol | - | - | -
'MAR08819' | 'MAM00553n[n]' + 'MAM01371n[n]' -> 'MAM00551n[n]' + 'MAM01285n[n]' + 'MAM02039n[n]' | cytosol | - | - | -
'MAR08810' | 'MAM00551n[n]' + 'MAM02040n[n]' -> 'MAM00552n[n]' + 'MAM02751n[n]' | cytosol | - | - | -
'MAR08812' | 'MAM00552n[n]' + 'MAM02040n[n]' -> 'MAM02750n[n]' + 'MAM02751n[n]' | cytosol | - | - | -
'MAR08829' | 'MAM01371n[n]' + 'MAM02750n[n]' -> 'MAM00552n[n]' + 'MAM01285n[n]' + 'MAM02039n[n]' | cytosol | - | - | -
'MAR08814' | 'MAM00552n[n]' + 'MAM01371n[n]' -> 'MAM00551n[n]' + 'MAM01285n[n]' + 'MAM02039n[n]' | cytosol | - | - | -
'MAR08830' | 'MAM01371n[n]' + 'MAM02750n[n]' -> 'MAM00553n[n]' + 'MAM01285n[n]' + 'MAM02039n[n]' | cytosol | - | - | -
'MAR08821' | 'MAM00553n[n]' + 'MAM01371n[n]' -> 'MAM01285n[n]' + 'MAM02039n[n]' + 'MAM02736n[n]' | cytosol | - | - | -
'MAR08817' | 'MAM02040n[n]' + 'MAM02736n[n]' -> 'MAM00553n[n]' + 'MAM02751n[n]' | cytosol | - | - | -
'MAR08823' | 'MAM00553n[n]' + 'MAM02040n[n]' -> 'MAM00526n[n]' + 'MAM02039n[n]' + 'MAM00237n[n]' | cytosol | - | - | -
'MAR08818' | 'MAM02040n[n]' + 'MAM02736n[n]' -> 'MAM01718n[n]' + 'MAM02039n[n]' + 'MAM00237n[n]' | cytosol | - | - | -
'MAR08831' | 'MAM01371n[n]' + 'MAM02750n[n]' -> 'MAM00554n[n]' + 'MAM01285n[n]' + 'MAM02039n[n]' | cytosol | - | - | -
'MAR08826' | 'MAM00554n[n]' + 'MAM01371n[n]' -> 'MAM01285n[n]' + 'MAM02039n[n]' + 'MAM02736n[n]' | cytosol | - | - | -
'MAR08833' | 'MAM02040n[n]' + 'MAM02750n[n]' -> 'MAM02039n[n]' + 'MAM02173n[n]' + 'MAM00237n[n]' | cytosol | - | - | -
'MAR07786' | 'MAM01371c[c]' <-> 'MAM01371n[n]' | cytosol | - | - | -
'MAR07858' | 'MAM01754c[c]' <-> 'MAM01754n[n]' | cytosol | - | - | -
'MAR05424' | 'MAM02543c[c]' <-> 'MAM02543n[n]' | cytosol | - | - | -
'MAR04452' | 'MAM02016c[c]' + 'MAM02759c[c]' -> 'MAM02037c[c]' + 'MAM02806c[c]' | cytosol | - | - | -
'MAR04251' | 2 'MAM02039c[c]' + 'MAM02806c[c]' + 'MAM02822c[c]' -> 'MAM01596c[c]' + 'MAM02585c[c]' + 'MAM02759c[c]' | cytosol | - | - | -
'MAR04252' | 'MAM02040c[c]' + 'MAM02585c[c]' -> 'MAM02584c[c]' + 'MAM02751c[c]' | cytosol | - | - | -
'MAR04253' | 'MAM01371c[c]' + 'MAM02584c[c]' -> 'MAM01285c[c]' + 'MAM02039c[c]' + 'MAM02585c[c]' | cytosol | - | - | -
'MAR08068' | 'MAM00179c[c]' + 'MAM02552c[c]' <-> 'MAM00920c[c]' + 'MAM02039c[c]' + 'MAM02553c[c]' | cytosol | - | - | -
'MAR04174' | 'MAM01370c[c]' + 'MAM02039c[c]' -> 'MAM01383c[c]' + 'MAM01596c[c]' | cytosol | - | - | -
'MAR07128' | 'MAM01371c[c]' + 'MAM02039c[c]' + 'MAM02885c[c]' -> 'MAM01284c[c]' + 'MAM02759c[c]' | cytosol | - | - | -
'MAR07129' | 'MAM01284c[c]' + 'MAM01371c[c]' -> 'MAM00912c[c]' + 'MAM01285c[c]' + 'MAM02039c[c]' | cytosol | - | - | -
'MAR07133' | 'MAM01307c[c]' + 'MAM02039c[c]' + 'MAM02814c[c]' + 'MAM02886c[c]' <-> 'MAM02818c[c]' + 'MAM02889c[c]' | cytosol | - | - | -
'MAR04067' | 'MAM02630c[c]' + 'MAM02818c[c]' -> 'MAM02041c[c]' + 'MAM02814c[c]' | cytosol | - | - | -
'MAR03980' | 2 'MAM02041c[c]' -> 2 'MAM02040c[c]' + 'MAM02630c[c]' | cytosol | - | - | -
'MAR04417' | 'MAM02040c[c]' + 'MAM02167c[c]' -> 'MAM02170c[c]' + 'MAM02751c[c]' | cytosol | - | - | -
'MAR08910' | 'MAM02170c[c]' <-> 'MAM02170m[m]' | cytosol | - | - | -
'MAR04481' | 'MAM01280c[c]' + 'MAM02040c[c]' -> 'MAM02170c[c]' + 'MAM02578c[c]' | cytosol | - | - | -
'MAR08925' | 'MAM02519e[e]' + 'MAM02578c[c]' -> 'MAM02519c[c]' + 'MAM02578e[e]' | cytosol | - | - | -
'MAR08076' | 2 'MAM02046c[c]' + 'MAM02519c[c]' -> 2 'MAM02046e[e]' + 'MAM02519e[e]' | cytosol | - | - | -
'MAR10156' | 'MAM02046e[e]' + 'MAM01087c[c]' <-> 'MAM02046c[c]' + 'MAM01087e[e]' | cytosol | - | - | -
'MAR01878' | 'MAM02046c[c]' + 'MAM02963e[e]' -> 'MAM02046e[e]' + 'MAM02963c[c]' | cytosol | - | - | -
'MAR01870' | 'MAM01371c[c]' + 'MAM02040c[c]' + 'MAM02963c[c]' -> 'MAM01285c[c]' + 'MAM02039c[c]' + 'MAM02751c[c]' + 'MAM02963e[e]' | cytosol | - | - | -
'MAR04158' | 'MAM02039c[c]' + 'MAM02528c[c]' + 'MAM03130c[c]' -> 'MAM02759c[c]' + 'MAM03111c[c]' | cytosol | - | - | -
'MAR04577' | 'MAM02660c[c]' + 'MAM02759c[c]' -> 'MAM02659c[c]' + 'MAM02806c[c]' | cytosol | - | - | -
'MAR04575' | 'MAM00180c[c]' + 'MAM03103m[m]' <-> 'MAM02659c[c]' + 'MAM03102m[m]' | cytosol | - | - | -
'MAR09031' | 'MAM01974c[c]' + 'MAM02659e[e]' <-> 'MAM01974e[e]' + 'MAM02659c[c]' | cytosol | - | - | -
'MAR04932' | 'MAM01974e[e]' + 'MAM02039e[e]' + 'MAM02200c[c]' + 3 'MAM02519e[e]' -> 'MAM01974c[c]' + 'MAM02039c[c]' + 'MAM02200e[e]' + 3 'MAM02519c[c]' | cytosol | - | - | -
'MAR08106' | 'MAM01371c[c]' + 'MAM01974c[c]' + 'MAM02691c[c]' -> 'MAM01285c[c]' + 'MAM02039c[c]' + 'MAM02118c[c]' + 'MAM02751c[c]' | cytosol | - | - | -
'MAR07260' | 'MAM01656c[c]' + 'MAM02039c[c]' + 'MAM02555c[c]' -> 'MAM01730c[c]' + 'MAM02554c[c]' | cytosol | - | - | -
'MAR07591' | 'MAM02554c[c]' + 'MAM10006c[c]' <-> 'MAM01278c[c]' + 'MAM02039c[c]' + 'MAM02555c[c]' | cytosol | - | - | -
'MAR07590' | 'MAM01278c[c]' <-> 'MAM01278x[x]' | cytosol | - | - | -
'MAR07594' | 'MAM01278x[x]' + 'MAM03417x[x]' -> 'MAM01311x[x]' + 'MAM02039x[x]' + 'MAM10005x[x]' | cytosol | - | - | -
'MAR07596' | 'MAM01311c[c]' <-> 'MAM01311x[x]' | cytosol | - | - | -
'MAR08415' | 2 'MAM02039x[x]' + 2 'MAM02631x[x]' -> 'MAM02041x[x]' + 'MAM02630x[x]' | cytosol | - | - | -
'MAR03984' | 2 'MAM02041x[x]' -> 2 'MAM02040x[x]' + 'MAM02630x[x]' | cytosol | - | - | -
'MAR04650' | 'MAM02040x[x]' + 'MAM02630x[x]' + 'MAM03148x[x]' -> 'MAM02041x[x]' + 'MAM03120x[x]' | cytosol | - | - | -
'MAR03947' | 'MAM02041c[c]' <-> 'MAM02041x[x]' | cytosol | - | - | -
'MAR07641' | 'MAM01641x[x]' + 'MAM02040x[x]' + 'MAM02630x[x]' -> 'MAM02039x[x]' + 'MAM02041x[x]' + 'MAM02578x[x]' + 'MAM02633x[x]' | cytosol | - | - | -
'MAR04930' | 'MAM02039c[c]' + 'MAM02819c[c]' <-> 'MAM02039x[x]' + 'MAM02819x[x]' | cytosol | - | - | -
'MAR01456' | 'MAM00037x[x]' + 2 'MAM02039x[x]' + 2 'MAM02555x[x]' + 'MAM02630x[x]' -> 'MAM00755x[x]' + 3 'MAM02040x[x]' + 2 'MAM02554x[x]' | cytosol | - | - | -
'MAR01711' | 7 'MAM00755x[x]' + 3 'MAM01596x[x]' + 8 'MAM01597x[x]' + 2 'MAM02040x[x]' -> 8 'MAM02774x[x]' + 7 'MAM03548x[x]' | cytosol | - | - | -
'MAR00084' | 'MAM01986x[x]' + 'MAM03548x[x]' -> 'MAM01597x[x]' + 'MAM01987x[x]' | cytosol | - | - | -
'MAR01625' | 'MAM00752x[x]' + 'MAM01371x[x]' + 'MAM01597x[x]' -> 'MAM00616x[x]' + 'MAM01334x[x]' + 'MAM02759x[x]' | cytosol | - | - | -
'MAR01652' | 'MAM00748x[x]' + 'MAM01597x[x]' -> 'MAM01514x[x]' + 'MAM02774x[x]' | cytosol | - | - | -
'MAR01667' | 'MAM01514x[x]' + 'MAM02961x[x]' -> 'MAM01597x[x]' + 'MAM02963x[x]' | cytosol | - | - | -
'MAR01700' | 'MAM00758x[x]' + 'MAM01371x[x]' + 'MAM01597x[x]' -> 'MAM00614x[x]' + 'MAM01334x[x]' + 'MAM02759x[x]' | cytosol | - | - | -
'MAR00069' | 'MAM00614x[x]' + 0.5 'MAM02630x[x]' -> 'MAM00755x[x]' + 'MAM02040x[x]' | cytosol | - | - | -
'MAR03849' | 'MAM02040x[x]' + 'MAM02630x[x]' + 'MAM02880x[x]' -> 'MAM01831x[x]' + 'MAM01986x[x]' + 'MAM02041x[x]' | cytosol | - | - | -
'MAR00083' | 'MAM01514x[x]' + 'MAM01986x[x]' -> 'MAM01597x[x]' + 'MAM01988x[x]' | cytosol | - | - | -
'MAR00759' | 4 'MAM01597x[x]' + 4 'MAM02040x[x]' + 4 'MAM02552x[x]' + 4 'MAM02630x[x]' + 'MAM02678x[x]' -> 4 'MAM01261x[x]' + 4 'MAM02039x[x]' + 4 'MAM02041x[x]' + 4 'MAM02553x[x]' + 'MAM02644x[x]' | cytosol | - | - | -
'MAR03386' | 'MAM00564x[x]' + 'MAM02040x[x]' + 'MAM02552x[x]' <-> 2 'MAM02039x[x]' + 'MAM02553x[x]' + 'MAM02766x[x]' | cytosol | - | - | -
'MAR04974' | 'MAM00678x[x]' + 'MAM02039x[x]' + 'MAM02555x[x]' -> 'MAM02554x[x]' + 'MAM03035x[x]' | cytosol | - | - | -
'MAR07777' | 'MAM02554x[x]' -> 'MAM02554c[c]' | cytosol | - | - | -
'MAR04336' | 'MAM00266c[c]' + 'MAM02040c[c]' + 'MAM02554c[c]' -> 'MAM01596c[c]' + 'MAM02039c[c]' + 'MAM02555c[c]' + 'MAM02980c[c]' | cytosol | - | - | -
'MAR03861' | 'MAM00918c[c]' + 'MAM01306c[c]' + 'MAM02039c[c]' -> 'MAM00919c[c]' + 'MAM01974c[c]' | cytosol | - | - | -
'MAR08107' | 'MAM01371c[c]' + 'MAM01974c[c]' + 'MAM02118c[c]' -> 'MAM01285c[c]' + 'MAM02039c[c]' + 'MAM02104c[c]' + 'MAM02751c[c]' | cytosol | - | - | -
'MAR04139' | 'MAM02039c[c]' + 'MAM02553c[c]' + 'MAM02633c[c]' <-> 'MAM02439c[c]' + 'MAM02552c[c]' | cytosol | - | - | -
'MAR04408' | 'MAM01862c[c]' + 'MAM02040c[c]' <-> 'MAM02439c[c]' | cytosol | - | - | -
'MAR04852' | 'MAM01306c[c]' + 'MAM02439m[m]' <-> 'MAM01306m[m]' + 'MAM02439c[c]' | cytosol | - | - | -
'MAR03744' | 'MAM01306m[m]' + 'MAM03135m[m]' -> 'MAM00824m[m]' + 'MAM01974m[m]' | cytosol | - | - | -
'MAR07909' | 'MAM00266m[m]' + 4 'MAM01371m[m]' + 4 'MAM01974m[m]' -> 'MAM00267m[m]' + 4 'MAM01285m[m]' + 4 'MAM02039m[m]' + 4 'MAM02751m[m]' | cytosol | - | - | -
'MAR07911' | 'MAM00267m[m]' + 'MAM01371m[m]' + 'MAM01974m[m]' -> 'MAM00268m[m]' + 'MAM01285m[m]' + 'MAM02039m[m]' + 'MAM02751m[m]' | cytosol | - | - | -
'MAR07913' | 'MAM00268m[m]' + 'MAM01371m[m]' + 'MAM01974m[m]' -> 'MAM00269m[m]' + 'MAM01285m[m]' + 'MAM02039m[m]' + 'MAM02751m[m]' | cytosol | - | - | -
'MAR04243' | 'MAM01802m[m]' + 'MAM01977m[m]' + 'MAM02039m[m]' -> 'MAM01596m[m]' + 'MAM01622m[m]' + 'MAM01803m[m]' | cytosol | - | - | -
'MAR06520' | 'MAM02145m[m]' + 'MAM02991m[m]' <-> 'MAM02039m[m]' + 'MAM02949m[m]' + 'MAM02986m[m]' | cytosol | - | - | -
'MAR08069' | 'MAM00179m[m]' + 'MAM02552m[m]' <-> 'MAM00920m[m]' + 'MAM02039m[m]' + 'MAM02553m[m]' | cytosol | - | - | -
'MAR03763' | 'MAM01597m[m]' + 'MAM02039m[m]' + 'MAM02479m[m]' -> 'MAM00166m[m]' + 'MAM02040m[m]' | cytosol | - | - | -
'MAR04484' | 'MAM01752m[m]' + 'MAM02040m[m]' -> 'MAM02751m[m]' + 'MAM02996m[m]' | cytosol | - | - | -
'MAR03971' | 'MAM01862c[c]' + 'MAM02751m[m]' -> 'MAM01862m[m]' + 'MAM02751c[c]' | cytosol | - | - | -
'MAR04410' | 'MAM01862m[m]' + 'MAM02040m[m]' <-> 'MAM02439m[m]' | cytosol | - | - | -
'MAR04141' | 'MAM02039m[m]' + 'MAM02553m[m]' + 'MAM02633m[m]' <-> 'MAM02439m[m]' + 'MAM02552m[m]' | cytosol | - | - | -
'MAR04867' | 'MAM02439c[c]' + 'MAM02946m[m]' <-> 'MAM02439m[m]' + 'MAM02946c[c]' | cytosol | - | - | -
'MAR04868' | 'MAM02439c[c]' + 'MAM02949m[m]' <-> 'MAM02439m[m]' + 'MAM02949c[c]' | cytosol | - | - | -
'MAR06522' | 'MAM02439c[c]' + 'MAM02991m[m]' <-> 'MAM02439m[m]' + 'MAM02991c[c]' | cytosol | - | - | -
'MAR00125' | 'MAM01587c[c]' + 'MAM02439m[m]' <-> 'MAM01587m[m]' + 'MAM02439c[c]' | cytosol | - | - | -
'MAR04145' | 'MAM01587m[m]' + 'MAM01597m[m]' + 'MAM02039m[m]' -> 'MAM01261m[m]' + 'MAM02040m[m]' + 'MAM02633m[m]' | cytosol | - | - | -
'MAR04643' | 'MAM01756m[m]' + 'MAM02040m[m]' -> 'MAM01755m[m]' + 'MAM02039m[m]' + 'MAM02759m[m]' | cytosol | - | - | -
'MAR06626' | 'MAM01755m[m]' + 'MAM02040m[m]' -> 'MAM01673m[m]' + 'MAM02751m[m]' | cytosol | - | - | -
'MAR04862' | 'MAM02751m[m]' + 'MAM02943c[c]' -> 'MAM02751c[c]' + 'MAM02943m[m]' | cytosol | - | - | -
'MAR04652' | 'MAM01862m[m]' + 'MAM03102m[m]' <-> 'MAM02943m[m]' + 'MAM03103m[m]' | cytosol | - | - | -
'MAR02220' | 'MAM01587c[c]' + 'MAM02943m[m]' <-> 'MAM01587m[m]' + 'MAM02943c[c]' | cytosol | - | - | -
'MAR04964' | 'MAM01587m[m]' + 'MAM02039m[m]' + 'MAM02439c[c]' -> 'MAM01587c[c]' + 'MAM02039c[c]' + 'MAM02439m[m]' | cytosol | - | - | -
'MAR04454' | 'MAM01587c[c]' <-> 'MAM02183c[c]' | cytosol | - | - | -
'MAR02216' | 'MAM02183m[m]' + 'MAM02439c[c]' <-> 'MAM02183c[c]' + 'MAM02439m[m]' | cytosol | - | - | -
'MAR02303' | 'MAM01306c[c]' + 'MAM02183m[m]' <-> 'MAM01306m[m]' + 'MAM02183c[c]' | cytosol | - | - | -
'MAR03778' | 'MAM01306m[m]' + 'MAM02184m[m]' -> 'MAM00669m[m]' + 'MAM01974m[m]' | cytosol | - | - | -
'MAR08112' | 4 'MAM01371m[m]' + 'MAM01700m[m]' + 4 'MAM01974m[m]' -> 4 'MAM01285m[m]' + 4 'MAM02039m[m]' + 'MAM02691m[m]' + 4 'MAM02751m[m]' | cytosol | - | - | -
'MAR03823' | 'MAM00171m[m]' + 'MAM02552m[m]' <-> 'MAM00662m[m]' + 'MAM02039m[m]' + 'MAM02553m[m]' | cytosol | - | - | -
'MAR08777' | 'MAM02039m[m]' + 'MAM02154m[m]' -> 'MAM01596m[m]' + 'MAM01997m[m]' | cytosol | - | - | -
'MAR08778' | 'MAM01997m[m]' + 'MAM02040m[m]' + 'MAM02552m[m]' -> 'MAM01998m[m]' + 2 'MAM02039m[m]' + 'MAM02553m[m]' | cytosol | - | - | -
'MAR08779' | 'MAM02007m[m]' + 'MAM02039m[m]' + 'MAM02555m[m]' -> 'MAM01998m[m]' + 'MAM02554m[m]' | cytosol | - | - | -
'MAR02148' | 'MAM02554m[m]' + 'MAM02644m[m]' <-> 'MAM00059m[m]' + 'MAM02039m[m]' + 'MAM02555m[m]' | cytosol | - | - | -
'MAR07934' | 'MAM00294m[m]' + 'MAM02039m[m]' + 'MAM02555m[m]' + 2 'MAM02630m[m]' -> 'MAM01309m[m]' + 2 'MAM02040m[m]' + 'MAM02554m[m]' | cytosol | - | - | -
'MAR07717' | 'MAM02040m[m]' + 'MAM03114m[m]' -> 'MAM02751m[m]' + 'MAM03123m[m]' | cytosol | - | - | -
'MAR04865' | 'MAM02439c[c]' + 'MAM02751m[m]' -> 'MAM02439m[m]' + 'MAM02751c[c]' | cytosol | - | - | -
'MAR02420' | 'MAM01580m[m]' + 'MAM02439c[c]' <-> 'MAM01580c[c]' + 'MAM02439m[m]' | cytosol | - | - | -
'MAR02416' | 'MAM01306c[c]' + 'MAM01580m[m]' <-> 'MAM01306m[m]' + 'MAM01580c[c]' | cytosol | - | - | -
'MAR03765' | 'MAM01306m[m]' + 'MAM02360m[m]' -> 'MAM01013m[m]' + 'MAM01974m[m]' | cytosol | - | - | -
'MAR08113' | 'MAM01371m[m]' + 'MAM01974m[m]' + 'MAM02691m[m]' -> 'MAM01285m[m]' + 'MAM02039m[m]' + 'MAM02118m[m]' + 'MAM02751m[m]' | cytosol | - | - | -
'MAR07935' | 'MAM01450m[m]' + 'MAM02039m[m]' + 'MAM02555m[m]' + 2 'MAM02630m[m]' -> 2 'MAM02040m[m]' + 'MAM02182m[m]' + 'MAM02554m[m]' + 'MAM02763m[m]' | cytosol | - | - | -
'MAR03862' | 'MAM01369m[m]' + 'MAM02040m[m]' -> 'MAM01370m[m]' + 'MAM02039m[m]' + 'MAM02578m[m]' | cytosol | - | - | -
'MAR03863' | 'MAM00918c[c]' + 'MAM01370m[m]' <-> 'MAM00918m[m]' + 'MAM01370c[c]' | cytosol | - | - | -
'MAR01605' | 'MAM01078m[m]' + 'MAM02039m[m]' + 'MAM02555m[m]' + 'MAM02630m[m]' -> 'MAM01090m[m]' + 'MAM02040m[m]' + 'MAM02554m[m]' | cytosol | - | - | -
'MAR01609' | 'MAM01090m[m]' + 'MAM02552m[m]' -> 'MAM00750m[m]' + 'MAM02039m[m]' + 'MAM02553m[m]' | cytosol | - | - | -
'MAR01613' | 'MAM00750m[m]' + 'MAM02553m[m]' + 'MAM02630m[m]' -> 'MAM00752m[m]' + 'MAM02040m[m]' + 'MAM02552m[m]' | cytosol | - | - | -
'MAR01620' | 'MAM00752c[c]' <-> 'MAM00752m[m]' | cytosol | - | - | -
'MAR03214' | 'MAM00751m[m]' + 'MAM02040m[m]' + 'MAM02554m[m]' <-> 'MAM00752m[m]' + 2 'MAM02039m[m]' + 'MAM02555m[m]' | cytosol | - | - | -
'MAR03817' | 'MAM00752m[m]' + 2 'MAM02039m[m]' + 'MAM02553m[m]' -> 'MAM00751m[m]' + 'MAM02040m[m]' + 'MAM02552m[m]' | cytosol | - | - | -
'MAR03209' | 'MAM01090m[m]' + 'MAM02552m[m]' <-> 'MAM00751m[m]' + 'MAM02039m[m]' + 'MAM02553m[m]' | cytosol | - | - | -
'MAR04505' | 'MAM00266m[m]' + 'MAM02039m[m]' <-> 'MAM01044m[m]' + 'MAM02040m[m]' | cytosol | - | - | -
'MAR03892' | 'MAM01975m[m]' + 'MAM02040m[m]' -> 'MAM01974m[m]' + 'MAM02039m[m]' + 'MAM02578m[m]' | cytosol | - | - | -
'MAR08114' | 'MAM01371m[m]' + 'MAM01974m[m]' + 'MAM02118m[m]' -> 'MAM01285m[m]' + 'MAM02039m[m]' + 'MAM02104m[m]' + 'MAM02751m[m]' | cytosol | - | - | -
'MAR08616' | 'MAM01371m[m]' + 'MAM01598m[m]' + 'MAM02039m[m]' <-> 'MAM01600m[m]' + 'MAM03057m[m]' | cytosol | - | - | -
'MAR08617' | 'MAM02040m[m]' + 'MAM03057m[m]' -> 'MAM02039m[m]' + 'MAM02751m[m]' + 'MAM02759m[m]' | cytosol | - | - | -
'MAR07996' | 'MAM02039m[m]' + 'MAM02555m[m]' + 'MAM02630m[m]' + 'MAM03141m[m]' -> 'MAM00620m[m]' + 'MAM02040m[m]' + 'MAM02554m[m]' | cytosol | - | - | -
'MAR07999' | 'MAM00620m[m]' + 'MAM02039m[m]' + 'MAM02555m[m]' + 'MAM02630m[m]' -> 'MAM00613m[m]' + 'MAM02040m[m]' + 'MAM02554m[m]' | cytosol | - | - | -
'MAR04424' | 'MAM01303m[m]' + 'MAM02040m[m]' -> 'MAM02812m[m]' + 'MAM03121m[m]' | cytosol | - | - | -
'MAR04951' | 'MAM03121c[c]' <-> 'MAM03121m[m]' | cytosol | - | - | -
'MAR08426' | 'MAM01365m[m]' + 'MAM02040m[m]' -> 'MAM02658m[m]' + 'MAM03121m[m]' | cytosol | - | - | -
'MAR06318' | 'MAM01588c[c]' + 'MAM02039c[c]' + 'MAM02658m[m]' -> 'MAM01588m[m]' + 'MAM02039m[m]' + 'MAM02658c[c]' | cytosol | - | - | -
'MAR00124' | 'MAM01588m[m]' <-> 'MAM01588c[c]' | cytosol | - | - | -
'MAR02226' | 'MAM01588c[c]' + 'MAM02658e[e]' <-> 'MAM01588e[e]' + 'MAM02658c[c]' | cytosol | - | - | -
'MAR08004' | 'MAM00620m[m]' + 'MAM02039m[m]' + 'MAM02555m[m]' + 'MAM02630m[m]' -> 'MAM00519m[m]' + 'MAM02040m[m]' + 'MAM02554m[m]' | cytosol | - | - | -
'MAR04667' | 'MAM02040m[m]' + 'MAM02552m[m]' + 'MAM02868m[m]' -> 'MAM00631m[m]' + 'MAM01974m[m]' + 'MAM02039m[m]' + 'MAM02553m[m]' | cytosol | - | - | -
'MAR08115' | 4 'MAM01371m[m]' + 4 'MAM01974m[m]' + 'MAM02980m[m]' -> 4 'MAM01285m[m]' + 4 'MAM02039m[m]' + 'MAM02692m[m]' + 4 'MAM02751m[m]' | cytosol | - | - | -
'MAR08008' | 'MAM01415m[m]' + 'MAM02039m[m]' + 'MAM02555m[m]' + 'MAM02630m[m]' -> 'MAM01417m[m]' + 'MAM02040m[m]' + 'MAM02554m[m]' | cytosol | - | - | -
'MAR08563' | 'MAM02040m[m]' + 'MAM02168m[m]' + 'MAM02552m[m]' -> 2 'MAM02039m[m]' + 'MAM02169m[m]' + 'MAM02553m[m]' | cytosol | - | - | -
'MAR00079' | 'MAM01365c[c]' + 'MAM02039m[m]' <-> 'MAM01365m[m]' + 'MAM02039c[c]' | cytosol | - | - | -
'MAR04465' | 'MAM02039c[c]' + 'MAM02154c[c]' + 'MAM02555c[c]' -> 'MAM01982c[c]' + 'MAM02554c[c]' | cytosol | - | - | -
'MAR04165' | 'MAM01170c[c]' + 2 'MAM02039c[c]' + 2 'MAM02555c[c]' <-> 2 'MAM02554c[c]' + 'MAM02978c[c]' | cytosol | - | - | -
'MAR08709' | 'MAM00290c[c]' + 'MAM02039c[c]' + 'MAM02555c[c]' <-> 'MAM00291c[c]' + 'MAM02554c[c]' | cytosol | - | - | -
'MAR01690' | 'MAM01232c[c]' + 'MAM02554c[c]' -> 'MAM01230c[c]' + 'MAM02039c[c]' + 'MAM02555c[c]' | cytosol | - | - | -
'MAR08782' | 'MAM02039c[c]' + 'MAM02154c[c]' + 'MAM02553c[c]' -> 'MAM01982c[c]' + 'MAM02552c[c]' | cytosol | - | - | -
'MAR08508' | 'MAM02552c[c]' + 'MAM02771c[c]' -> 'MAM02039c[c]' + 'MAM02329c[c]' + 'MAM02553c[c]' | cytosol | - | - | -
'MAR03960' | 2 'MAM02039c[c]' + 2 'MAM02631c[c]' -> 'MAM02041c[c]' + 'MAM02630c[c]' | cytosol | - | - | -
'MAR04201' | 'MAM02041c[c]' + 'MAM02470c[c]' -> 'MAM01831c[c]' + 2 'MAM02040c[c]' | cytosol | - | - | -
'MAR04602' | 'MAM01686c[c]' + 'MAM02040c[c]' -> 'MAM01669c[c]' + 'MAM02751c[c]' | cytosol | - | - | -
'MAR04705' | 'MAM02040c[c]' + 'MAM03150c[c]' -> 'MAM02751c[c]' + 'MAM03149c[c]' | cytosol | - | - | -
'MAR07144' | 'MAM01288c[c]' + 'MAM02040c[c]' -> 'MAM01334c[c]' + 2 'MAM02039c[c]' + 'MAM02845c[c]' | cytosol | - | - | -
'MAR00245' | 'MAM01237c[c]' + 'MAM01334c[c]' + 'MAM02759c[c]' -> 'MAM01238c[c]' + 'MAM01371c[c]' + 'MAM01597c[c]' | cytosol | - | - | -
'MAR04494' | 'MAM01371c[c]' + 'MAM01962c[c]' -> 'MAM01285c[c]' + 'MAM01963c[c]' + 'MAM02039c[c]' | cytosol | - | - | -
'MAR04299' | 'MAM01963c[c]' + 'MAM02040c[c]' -> 'MAM01845c[c]' + 'MAM02039c[c]' + 'MAM02578c[c]' | cytosol | - | - | -
'MAR04404' | 'MAM01761c[c]' + 'MAM01785c[c]' <-> 'MAM01845c[c]' + 'MAM01939c[c]' | cytosol | - | - | -
'MAR04565' | 'MAM01939c[c]' + 'MAM02884c[c]' <-> 'MAM01785c[c]' + 'MAM01845c[c]' | cytosol | - | - | -
'MAR04300' | 'MAM01845c[c]' + 'MAM01975c[c]' -> 'MAM01963c[c]' + 'MAM01974c[c]' | cytosol | - | - | -
'MAR08108' | 4 'MAM01371c[c]' + 4 'MAM01974c[c]' + 'MAM02980c[c]' -> 4 'MAM01285c[c]' + 4 'MAM02039c[c]' + 'MAM02692c[c]' + 4 'MAM02751c[c]' | cytosol | - | - | -
'MAR02281' | 'MAM02039c[c]' + 'MAM02495c[c]' + 'MAM02555c[c]' + 'MAM02630c[c]' -> 'MAM00129c[c]' + 2 'MAM02040c[c]' + 'MAM02554c[c]' | cytosol | - | - | -
'MAR04056' | 'MAM01752c[c]' + 'MAM02040c[c]' -> 'MAM02751c[c]' + 'MAM02996c[c]' | cytosol | - | - | -
'MAR05034' | 'MAM02996c[c]' <-> 'MAM02996e[e]' | cytosol | - | - | -
'MAR04983' | 'MAM02519e[e]' + 'MAM02996e[e]' -> 'MAM02519c[c]' + 'MAM02996c[c]' | cytosol | - | - | -
'MAR08077' | 3 'MAM02046c[c]' + 'MAM02519c[c]' -> 3 'MAM02046e[e]' + 'MAM02519e[e]' | cytosol | - | - | -
'MAR01863' | 'MAM01988e[e]' + 2 'MAM02519e[e]' -> 'MAM01988c[c]' + 2 'MAM02519c[c]' | cytosol | - | - | -
'MAR01868' | 'MAM01371c[c]' + 'MAM01988c[c]' + 'MAM02040c[c]' -> 'MAM01285c[c]' + 'MAM01988e[e]' + 'MAM02039c[c]' + 'MAM02751c[c]' | cytosol | - | - | -
'MAR08879' | 'MAM01988e[e]' + 'MAM02046c[c]' -> 'MAM01988c[c]' + 'MAM02046e[e]' | cytosol | - | - | -
'MAR02286' | 'MAM02039c[c]' + 'MAM02555c[c]' + 'MAM02630c[c]' + 'MAM02678c[c]' -> 2 'MAM02040c[c]' + 'MAM02554c[c]' + 'MAM02677c[c]' | cytosol | - | - | -
'MAR04346' | 'MAM01052c[c]' + 'MAM02040c[c]' -> 'MAM00923c[c]' + 'MAM02039c[c]' | cytosol | - | - | -
'MAR02287' | 'MAM02039c[c]' + 'MAM02555c[c]' + 'MAM02630c[c]' + 'MAM02678c[c]' -> 'MAM01191c[c]' + 2 'MAM02040c[c]' + 'MAM02554c[c]' | cytosol | - | - | -
'MAR02633' | 'MAM01191c[c]' + 'MAM02348c[c]' <-> 'MAM01597c[c]' + 'MAM02117c[c]' | cytosol | - | - | -
'MAR00297' | 'MAM01235c[c]' + 'MAM01371c[c]' + 'MAM01597c[c]' -> 'MAM01236c[c]' + 'MAM01334c[c]' + 'MAM02759c[c]' | cytosol | - | - | -
'MAR02687' | 'MAM01236c[c]' + 'MAM02348c[c]' <-> 'MAM01597c[c]' + 'MAM01775c[c]' | cytosol | - | - | -
'MAR00425' | 'MAM00094c[c]' + 'MAM01371c[c]' + 'MAM01597c[c]' -> 'MAM00093c[c]' + 'MAM01334c[c]' + 'MAM02759c[c]' | cytosol | - | - | -
'MAR04793' | 'MAM00093c[c]' + 'MAM01371c[c]' + 'MAM02040c[c]' -> 'MAM00093x[x]' + 'MAM01285c[c]' + 'MAM02039c[c]' + 'MAM02751c[c]' | cytosol | - | - | -
'MAR00968' | 'MAM00093x[x]' + 'MAM01597x[x]' + 'MAM02040x[x]' + 'MAM02552x[x]' + 'MAM02630x[x]' -> 'MAM01261x[x]' + 'MAM02039x[x]' + 'MAM02041x[x]' + 'MAM02553x[x]' + 'MAM00103x[x]' | cytosol | - | - | -
'MAR00927' | 'MAM01597x[x]' + 'MAM02040x[x]' + 'MAM02552x[x]' + 'MAM00103x[x]' -> 'MAM01261x[x]' + 'MAM02039x[x]' + 'MAM02553x[x]' + 'MAM00108x[x]' | cytosol | - | - | -
'MAR00833' | 5 'MAM01597x[x]' + 5 'MAM02040x[x]' + 5 'MAM02552x[x]' + 'MAM02630x[x]' + 'MAM00108x[x]' -> 5 'MAM01261x[x]' + 5 'MAM02039x[x]' + 'MAM02041x[x]' + 5 'MAM02553x[x]' + 'MAM02644x[x]' | cytosol | - | - | -
'MAR05017' | 'MAM02039x[x]' + 'MAM02555x[x]' + 'MAM03545x[x]' -> 'MAM02554x[x]' + 'MAM03205x[x]' | cytosol | - | - | -
'MAR04991' | 'MAM03205x[x]' -> 'MAM02830x[x]' | cytosol | - | - | -
'MAR04987' | 'MAM01597x[x]' + 'MAM02040x[x]' + 'MAM02552x[x]' + 'MAM02830x[x]' -> 'MAM01261x[x]' + 'MAM02039x[x]' + 'MAM02553x[x]' + 'MAM03794x[x]' | cytosol | - | - | -
'MAR05293' | 'MAM02039x[x]' + 'MAM02555x[x]' + 'MAM03653x[x]' -> 'MAM02554x[x]' + 'MAM03221x[x]' | cytosol | - | - | -
'MAR05235' | 'MAM03221x[x]' -> 'MAM03182x[x]' | cytosol | - | - | -
'MAR05193' | 'MAM01597x[x]' + 'MAM02040x[x]' + 'MAM02552x[x]' + 'MAM03182x[x]' -> 'MAM01261x[x]' + 'MAM02039x[x]' + 'MAM02553x[x]' + 'MAM03978x[x]' | cytosol | - | - | -
'MAR05321' | 'MAM02039x[x]' + 'MAM02555x[x]' + 'MAM03656x[x]' -> 'MAM02554x[x]' + 'MAM03220x[x]' | cytosol | - | - | -
'MAR05309' | 'MAM03220x[x]' -> 'MAM03181x[x]' | cytosol | - | - | -
'MAR05256' | 'MAM01597x[x]' + 'MAM02040x[x]' + 'MAM02552x[x]' + 'MAM03181x[x]' -> 'MAM01261x[x]' + 'MAM02039x[x]' + 'MAM02553x[x]' + 'MAM03288x[x]' | cytosol | - | - | -
'MAR05405' | 'MAM02039x[x]' + 'MAM02555x[x]' + 'MAM03557x[x]' -> 'MAM02554x[x]' + 'MAM03210x[x]' | cytosol | - | - | -
'MAR05402' | 'MAM03210x[x]' -> 'MAM03171x[x]' | cytosol | - | - | -
'MAR05379' | 'MAM01597x[x]' + 'MAM02040x[x]' + 'MAM02552x[x]' + 'MAM03171x[x]' -> 'MAM01261x[x]' + 'MAM02039x[x]' + 'MAM02553x[x]' + 'MAM03571x[x]' | cytosol | - | - | -
'MAR01462' | 'MAM02039c[c]' <-> 'MAM02039x[x]' | cytosol | - | - | -
'MAR09933' | 'MAM01278x[x]' + 'MAM02039x[x]' + 'MAM02555x[x]' -> 'MAM02554x[x]' + 'MAM03419x[x]' | cytosol | - | - | -
'MAR10456' | 'MAM03419x[x]' <-> 'MAM03419c[c]' | cytosol | - | - | -
'MAR05374' | 'MAM02630x[x]' + 'MAM03571x[x]' -> 'MAM02041x[x]' + 'MAM03570x[x]' | cytosol | - | - | -
'MAR05375' | 'MAM01597x[x]' + 'MAM02040x[x]' + 'MAM02552x[x]' + 'MAM03570x[x]' -> 'MAM01261x[x]' + 'MAM02039x[x]' + 'MAM02553x[x]' + 'MAM03254x[x]' | cytosol | - | - | -
'MAR05368' | 'MAM03254x[x]' -> 'MAM03194x[x]' | cytosol | - | - | -
'MAR05364' | 'MAM01597x[x]' + 'MAM02040x[x]' + 'MAM02552x[x]' + 'MAM03194x[x]' -> 'MAM01261x[x]' + 'MAM02039x[x]' + 'MAM02553x[x]' + 'MAM03274x[x]' | cytosol | - | - | -
'MAR05196' | 'MAM02630x[x]' + 'MAM03274x[x]' -> 'MAM02041x[x]' + 'MAM03653x[x]' | cytosol | - | - | -
'MAR05178' | 'MAM01597x[x]' + 'MAM02040x[x]' + 'MAM02552x[x]' + 'MAM02630x[x]' + 'MAM03288x[x]' -> 'MAM01261x[x]' + 'MAM02039x[x]' + 'MAM02041x[x]' + 'MAM02553x[x]' + 'MAM03211x[x]' | cytosol | - | - | -
'MAR05093' | 'MAM03211x[x]' -> 'MAM03172x[x]' | cytosol | - | - | -
'MAR05086' | 'MAM01597x[x]' + 'MAM02040x[x]' + 'MAM02552x[x]' + 'MAM03172x[x]' -> 'MAM01261x[x]' + 'MAM02039x[x]' + 'MAM02553x[x]' + 'MAM03542x[x]' | cytosol | - | - | -
'MAR04981' | 'MAM02630x[x]' + 'MAM03542x[x]' -> 'MAM02041x[x]' + 'MAM03545x[x]' | cytosol | - | - | -
'MAR05175' | 'MAM01597x[x]' + 'MAM02040x[x]' + 'MAM02552x[x]' + 'MAM02630x[x]' + 'MAM03978x[x]' -> 'MAM01261x[x]' + 'MAM02039x[x]' + 'MAM02041x[x]' + 'MAM02553x[x]' + 'MAM03203x[x]' | cytosol | - | - | -
'MAR05081' | 'MAM03203x[x]' -> 'MAM02698x[x]' | cytosol | - | - | -
'MAR06483' | 'MAM01597x[x]' + 'MAM02040x[x]' + 'MAM02552x[x]' + 'MAM02698x[x]' -> 'MAM00980x[x]' + 'MAM01261x[x]' + 'MAM02039x[x]' + 'MAM02553x[x]' | cytosol | - | - | -
'MAR02818' | 'MAM00980x[x]' + 'MAM01802x[x]' -> 'MAM00678x[x]' + 'MAM01803x[x]' | cytosol | - | - | -
'MAR01638' | 'MAM00618x[x]' + 'MAM01803x[x]' + 'MAM02630x[x]' -> 'MAM00749x[x]' + 'MAM01802x[x]' + 2 'MAM02040x[x]' | cytosol | - | - | -
'MAR02804' | 'MAM01802x[x]' + 'MAM02391x[x]' <-> 'MAM01803x[x]' + 'MAM03010x[x]' | cytosol | - | - | -
'MAR02808' | 'MAM01577x[x]' + 'MAM01802x[x]' <-> 'MAM01803x[x]' + 'MAM03009x[x]' | cytosol | - | - | -
'MAR02810' | 'MAM01576x[x]' + 'MAM01802x[x]' <-> 'MAM01803x[x]' + 'MAM03030x[x]' | cytosol | - | - | -
'MAR07647' | 'MAM01638x[x]' + 'MAM02040x[x]' + 'MAM02630x[x]' -> 'MAM02039x[x]' + 'MAM02041x[x]' + 'MAM02578x[x]' + 'MAM02819x[x]' | cytosol | - | - | -
'MAR04467' | 'MAM02819x[x]' + 'MAM02896x[x]' -> 'MAM01307x[x]' + 'MAM02154x[x]' | cytosol | - | - | -
'MAR08689' | 'MAM01640x[x]' + 'MAM02040x[x]' + 'MAM02630x[x]' -> 'MAM01101x[x]' + 'MAM02039x[x]' + 'MAM02041x[x]' + 'MAM02578x[x]' | cytosol | - | - | -
'MAR08690' | 'MAM01740x[x]' + 'MAM02040x[x]' + 'MAM02630x[x]' -> 'MAM01073x[x]' + 'MAM02039x[x]' + 'MAM02041x[x]' + 'MAM02578x[x]' | cytosol | - | - | -
'MAR07704' | 'MAM02007x[x]' + 'MAM02040x[x]' + 'MAM02630x[x]' -> 'MAM02039x[x]' + 'MAM02041x[x]' + 'MAM02661x[x]' | cytosol | - | - | -
'MAR00709' | 'MAM02040x[x]' + 'MAM02678x[x]' -> 'MAM01597x[x]' + 'MAM02039x[x]' + 'MAM02674x[x]' | cytosol | - | - | -
'MAR00777' | 'MAM01597x[x]' + 'MAM02040x[x]' + 'MAM02552x[x]' + 'MAM02630x[x]' + 'MAM02941x[x]' -> 'MAM01261x[x]' + 'MAM02039x[x]' + 'MAM02041x[x]' + 'MAM02553x[x]' + 'MAM02678x[x]' | cytosol | - | - | -
'MAR03078' | 'MAM02630x[x]' + 'MAM02678x[x]' -> 'MAM00051x[x]' + 'MAM02041x[x]' | cytosol | - | - | -
'MAR02121' | 'MAM02348x[x]' + 'MAM02678x[x]' <-> 'MAM01597x[x]' + 'MAM02411x[x]' | cytosol | - | - | -
'MAR00872' | 'MAM01597x[x]' + 'MAM01773x[x]' + 'MAM02040x[x]' + 'MAM02552x[x]' + 'MAM02630x[x]' -> 'MAM01261x[x]' + 'MAM02039x[x]' + 'MAM02041x[x]' + 'MAM02553x[x]' + 'MAM02941x[x]' | cytosol | - | - | -
'MAR00972' | 'MAM00095x[x]' + 'MAM01597x[x]' + 'MAM02040x[x]' + 'MAM02552x[x]' -> 'MAM01261x[x]' + 'MAM02039x[x]' + 'MAM02553x[x]' + 'MAM00103x[x]' | cytosol | - | - | -
'MAR00974' | 2 'MAM01597x[x]' + 2 'MAM02040x[x]' + 2 'MAM02552x[x]' + 2 'MAM02630x[x]' + 'MAM02971x[x]' -> 2 'MAM01261x[x]' + 'MAM01773x[x]' + 2 'MAM02039x[x]' + 2 'MAM02041x[x]' + 2 'MAM02553x[x]' | cytosol | - | - | -
'MAR00975' | 'MAM00025x[x]' + 3 'MAM01597x[x]' + 3 'MAM02040x[x]' + 3 'MAM02552x[x]' + 3 'MAM02630x[x]' -> 3 'MAM01261x[x]' + 3 'MAM02039x[x]' + 3 'MAM02041x[x]' + 3 'MAM02553x[x]' + 'MAM02647x[x]' | cytosol | - | - | -